SRR9220388.asm1 (Gibbons-Lab/2021_microbiome_course_data): Transport, Outer Membrane Porin (part 1 of 2)
Organism: an organism or community that the file does not name
286 reactions and 12 genes.
The model file names no subsystems; reactions are grouped by the subsystem or pathway that their identifiers have in BiGG, VMH, KEGG or MetaCyc, so a group may be only a fragment of its pathway.

1. (R)-Propane-1,2-diol transport via diffusion (extracellular to periplasm)
   (R)-Propane-1,2-diol [extracellular space] <-> (R)-Propane-1,2-diol [periplasm]
   Genes: k141_1712_22 or k141_2212_5 or k141_2403_151 or k141_487_9

2. (S)-Propane-1,2-diol transport via diffusion (extracellular to periplasm)
   (S)-Propane-1,2-diol [extracellular space] <-> (S)-Propane-1,2-diol [periplasm]
   Genes: k141_1712_22 or k141_2212_5 or k141_2403_151 or k141_487_9

3. 23cAMP transport via diffusion (extracellular to periplasm)
   2',3'-Cyclic AMP [extracellular space] <-> 2',3'-Cyclic AMP [periplasm]
   Genes: k141_1712_22 or k141_2212_5 or k141_2403_151 or k141_487_9

4. 23cCMP transport via diffusion (extracellular to periplasm)
   2',3'-Cyclic CMP [extracellular space] <-> 2',3'-Cyclic CMP [periplasm]
   Genes: k141_1712_22 or k141_2212_5 or k141_2403_151 or k141_487_9

5. 23cGMP transport via diffusion (extracellular to periplasm)
   2',3'-Cyclic GMP [extracellular space] <-> 2',3'-Cyclic GMP [periplasm]
   Genes: k141_1712_22 or k141_2212_5 or k141_2403_151 or k141_487_9

6. 23cUMP transport via diffusion (extracellular to periplasm)
   2',3'-Cyclic UMP [extracellular space] <-> 2',3'-Cyclic UMP [periplasm]
   Genes: k141_1712_22 or k141_2212_5 or k141_2403_151 or k141_487_9

7. 2,3-diaminopropionate transport via diffusion
   2,3-diaminopropionate [extracellular space] <-> 2,3-diaminopropionate [periplasm]
   Genes: k141_1712_22 or k141_2212_5 or k141_2403_151 or k141_487_9

8. Meso-2,6-Diaminoheptanedioate transport via diffusion (extracellular to periplasm)
   Meso-2,6-Diaminoheptanedioate [extracellular space] <-> Meso-2,6-Diaminoheptanedioate [periplasm]
   Genes: k141_1712_22 or k141_2212_5 or k141_2403_151 or k141_487_9

9. D Glycerate 2 phosphate transport via diffusion extracellular to periplasm
   D-Glycerate 2-phosphate [extracellular space] <-> D-Glycerate 2-phosphate [periplasm]
   Genes: k141_1712_22 or k141_2212_5 or k141_2403_151 or k141_487_9

10. Dihydroxyphenylacetaldehyde transport via diffusion (extracellular to periplasm)
   3,4-Dihydroxyphenylacetaldehyde [extracellular space] <-> 3,4-Dihydroxyphenylacetaldehyde [periplasm]
   Genes: k141_1712_22 or k141_2212_5 or k141_2403_151 or k141_487_9

11. 3AMP transport via diffusion (extracellular to periplasm)
   3 AMP [extracellular space] <-> 3 AMP [periplasm]
   Genes: k141_1712_22 or k141_2212_5 or k141_2403_151 or k141_487_9

12. 3CMP transport via diffusion (extracellular to periplasm)
   3 CMP [extracellular space] <-> 3 CMP [periplasm]
   Genes: k141_1712_22 or k141_2212_5 or k141_2403_151 or k141_487_9

13. 3GMP transport via diffusion (extracellular to periplasm)
   Guanosine 3 phosphate [extracellular space] <-> Guanosine 3 phosphate [periplasm]
   Genes: k141_1712_22 or k141_2212_5 or k141_2403_151 or k141_487_9

14. LalaDgluMdap (tripeptide) transport via diffusion (extracellular to periplasm)
   L-alanine-D-glutamate-meso-2,6-diaminoheptanedioate [extracellular space] <-> L-alanine-D-glutamate-meso-2,6-diaminoheptanedioate [periplasm]
   Genes: k141_1712_22 or k141_2212_5 or k141_2403_151 or k141_487_9

15. 3 Phospho D glycerate transport via diffusion extracellular to periplasm
   3-Phospho-D-glycerate [extracellular space] <-> 3-Phospho-D-glycerate [periplasm]
   Genes: k141_1712_22 or k141_2212_5 or k141_2403_151 or k141_487_9

16. 3UMP transport via diffusion (extracellular to periplasm)
   3 UMP [extracellular space] <-> 3 UMP [periplasm]
   Genes: k141_1712_22 or k141_2212_5 or k141_2403_151 or k141_487_9

17. 3 hydroxyphenylacetic acid transport via diffusion extracellular to periplasm
   3 Hydroxyphenylacetic acid C8H8O3 [extracellular space] <-> 3 Hydroxyphenylacetic acid C8H8O3 [periplasm]
   Genes: k141_1712_22 or k141_2212_5 or k141_2403_151 or k141_487_9

18. 4-hydroxyphenylacetaldehyde transport via diffusion (extracellular to periplasm)
   4-Hydroxyphenylacetaldehyde [extracellular space] <-> 4-Hydroxyphenylacetaldehyde [periplasm]
   Genes: k141_1712_22 or k141_2212_5 or k141_2403_151 or k141_487_9

19. LalaDgluMdapDala (pentapeptide) transport via diffusion (extracellular to periplasm)
   L-alanine-D-glutamate-meso-2,6-diaminoheptanedioate-D-alanine [extracellular space] <-> L-alanine-D-glutamate-meso-2,6-diaminoheptanedioate-D-alanine [periplasm]
   Genes: k141_1712_22 or k141_2212_5 or k141_2403_151 or k141_487_9

20. 4 hydroxyphenylacetate transport via diffusion extracellular to periplasm
   4 Hydroxyphenylacetic acid C8H8O3 [extracellular space] <-> 4 Hydroxyphenylacetic acid C8H8O3 [periplasm]
   Genes: k141_1712_22 or k141_2212_5 or k141_2403_151 or k141_487_9

21. 5-Dehydro-D-gluconate transport via diffusion (extracellular to periplasm)
   5-Dehydro-D-gluconate [extracellular space] <-> 5-Dehydro-D-gluconate [periplasm]
   Genes: k141_1712_22 or k141_2212_5 or k141_2403_151 or k141_487_9

22. 5-Methylthio-D-ribose transport via proton diffusion (extracellular to periplasm)
   5-Methylthio-D-ribose [extracellular space] <-> 5-Methylthio-D-ribose [periplasm]
   Genes: k141_1712_22 or k141_2212_5 or k141_2403_151 or k141_487_9

23. 4-aminobutyrate transport via diffusion (extracellular to periplasm)
   4-Aminobutanoate [extracellular space] <-> 4-Aminobutanoate [periplasm]
   Genes: k141_1712_22 or k141_2212_5 or k141_2403_151 or k141_487_9

24. Acetoacetate transport via diffusion (extracellular to periplasm)
   Acetoacetate [extracellular space] <-> Acetoacetate [periplasm]
   Genes: k141_1712_22 or k141_2212_5 or k141_2403_151 or k141_487_9

25. Acetaldehyde transport via diffusion (extracellular to periplasm)
   Acetaldehyde [extracellular space] <-> Acetaldehyde [periplasm]
   Genes: k141_1712_22 or k141_2212_5 or k141_2403_151 or k141_487_9

26. N-acetyl-D-galactosamine 1-phosphate transport via diffusion (extracellular to periplasm)
   N-Acetyl-D-galactosamine 1-phosphate [extracellular space] <-> N-Acetyl-D-galactosamine 1-phosphate [periplasm]
   Genes: k141_1712_22 or k141_2212_5 or k141_2403_151 or k141_487_9

27. N-acetyl-D-galactosamine transport via diffusion (extracellular to periplasm)
   N-Acetyl-D-galactosamine [extracellular space] <-> N-Acetyl-D-galactosamine [periplasm]
   Genes: k141_1712_22 or k141_2212_5 or k141_2403_151 or k141_487_9

28. N-acetyl-D-glucosamine 1-phosphate transport via diffusion (extracellular to periplasm)
   N-Acetyl-D-glucosamine 1-phosphate [extracellular space] <-> N-Acetyl-D-glucosamine 1-phosphate [periplasm]
   Genes: k141_1712_22 or k141_2212_5 or k141_2403_151 or k141_487_9

29. N-Acetyl-D-glucosamine transport via diffusion (extracellular to periplasm)
   N-Acetyl-D-glucosamine [extracellular space] <-> N-Acetyl-D-glucosamine [periplasm]
   Genes: k141_1712_22 or k141_2212_5 or k141_2403_151 or k141_487_9

30. N-acetyl-D-mannosamine transport via diffusion (extracellular to periplasm)
   N-Acetyl-D-mannosamine [extracellular space] <-> N-Acetyl-D-mannosamine [periplasm]
   Genes: k141_1712_22 or k141_2212_5 or k141_2403_151 or k141_487_9

31. N-acetylmuramate transport via diffusion (extracellular to periplasm)
   N-Acetylmuramate [extracellular space] -> N-Acetylmuramate [periplasm]
   Genes: k141_1712_22 or k141_2212_5 or k141_2403_151 or k141_487_9

32. Cisaconitat transport via diffusion extracellular to periplasm
   Cis-Aconitate [extracellular space] <-> Cis-Aconitate [periplasm]
   Genes: k141_1712_22 or k141_2212_5 or k141_2403_151 or k141_487_9

33. O-Acetyl-L-serine transport via diffusion (extracellular to periplasm)
   O-Acetyl-L-serine [extracellular space] <-> O-Acetyl-L-serine [periplasm]
   Genes: k141_1712_22 or k141_2212_5 or k141_2403_151 or k141_487_9

34. Acetate transport via diffusion (extracellular to periplasm)
   Acetate [extracellular space] <-> Acetate [periplasm]
   Genes: k141_1712_22 or k141_2212_5 or k141_2403_151 or k141_487_9

35. Adenine transport via diffusion (extracellular to periplasm)
   Adenine [extracellular space] <-> Adenine [periplasm]
   Genes: k141_1712_22 or k141_2212_5 or k141_2403_151 or k141_487_9

36. AEP transport via diffusion extracellular to periplasm
   2-Aminoethylphosphonate [extracellular space] <-> 2-Aminoethylphosphonate [periplasm]
   Genes: k141_1712_22 or k141_2212_5 or k141_2403_151 or k141_487_9

37. Agmatine transport via diffusion (extracellular to periplasm)
   Agmatine [extracellular space] <-> Agmatine [periplasm]
   Genes: k141_1712_22 or k141_2212_5 or k141_2403_151 or k141_487_9

38. Aminoimidazole riboside transport via diffusion extracellular to periplasm
   Aminoimidazole-riboside [extracellular space] <-> Aminoimidazole-riboside [periplasm]
   Genes: k141_1712_22 or k141_2212_5 or k141_2403_151 or k141_487_9

39. Alpha-ketoglutarate transport via diffusion (extracellular to periplasm)
   2-Oxoglutarate [extracellular space] <-> 2-Oxoglutarate [periplasm]
   Genes: k141_1712_22 or k141_2212_5 or k141_2403_151 or k141_487_9

40. D-alanyl-D-alanine (DalaDala) transport via diffusion (extracellular to periplasm)
   D-Alanyl-D-alanine [extracellular space] <-> D-Alanyl-D-alanine [periplasm]
   Genes: k141_1712_22 or k141_2212_5 or k141_2403_151 or k141_487_9

41. L-alanine transport via diffusion (extracellular to periplasm)
   L-Alanine [extracellular space] <-> L-Alanine [periplasm]
   Genes: k141_1712_22 or k141_2212_5 or k141_2403_151 or k141_487_9

42. Allantoin transport via diffusion (extracellular to periplasm)
   Allantoin [extracellular space] <-> Allantoin [periplasm]
   Genes: k141_1712_22 or k141_2212_5 or k141_2403_151 or k141_487_9

43. Allose transport via diffusion (extracellular to periplasm)
   D-Allose [extracellular space] <-> D-Allose [periplasm]
   Genes: k141_1712_22 or k141_2212_5 or k141_2403_151 or k141_487_9

44. AMP transport via diffusion (extracellular to periplasm)
   AMP [extracellular space] <-> AMP [periplasm]
   Genes: k141_1712_22 or k141_2212_5 or k141_2403_151 or k141_487_9

45. GlcNAc-anhMurNAc transport via diffusion (extracellular to periplasm)
   N-Acetyl-D-glucosamine(anhydrous)N-Acetylmuramic acid [extracellular space] <-> N-Acetyl-D-glucosamine(anhydrous)N-Acetylmuramic acid [periplasm]
   Genes: k141_1712_22 or k141_2212_5 or k141_2403_151 or k141_487_9

46. Arbutin transport via diffusion (extracellular to periplasm)
   Arbutin [extracellular space] -> Arbutin [periplasm]
   Genes: k141_1712_22 or k141_2212_5 or k141_2403_151 or k141_487_9

47. L-arabinose transport via diffusion (extracellular to periplasm)
   L-Arabinose [extracellular space] <-> L-Arabinose [periplasm]
   Genes: k141_1712_22 or k141_2212_5 or k141_2403_151 or k141_487_9

48. L-arginine transport via diffusion (extracellular to periplasm)
   L-Arginine [extracellular space] <-> L-Arginine [periplasm]
   Genes: k141_1712_22 or k141_2212_5 or k141_2403_151 or k141_487_9

49. L-ascorbate transport via diffusion (extracellular to periplasm)
   L-Ascorbate [extracellular space] <-> L-Ascorbate [periplasm]
   Genes: k141_1712_22 or k141_2212_5 or k141_2403_151 or k141_487_9

50. L-asparagine transport via diffusion (extracellular to periplasm)
   L-Asparagine [extracellular space] <-> L-Asparagine [periplasm]
   Genes: k141_1712_22 or k141_2212_5 or k141_2403_151 or k141_487_9

51. Arsenite transport via diffusion (extracellular to periplasm)
   Arsenite [extracellular space] <-> Arsenite [periplasm]
   Genes: k141_1712_22 or k141_2212_5 or k141_2403_151 or k141_487_9

52. L-aspartate transport via diffusion (extracellular to periplasm)
   L-Aspartate [extracellular space] <-> L-Aspartate [periplasm]
   Genes: k141_1712_22 or k141_2212_5 or k141_2403_151 or k141_487_9

53. Beta-alanine transport via diffusion (extracellular to periplasm)
   Beta-Alanine [extracellular space] <-> Beta-Alanine [periplasm]
   Genes: k141_1712_22 or k141_2212_5 or k141_2403_151 or k141_487_9

54. Biotin transport via diffusion (extracellular to periplasm)
   Biotin [extracellular space] <-> Biotin [periplasm]
   Genes: k141_1712_22 or k141_2212_5 or k141_2403_151 or k141_487_9

55. Butanesulfonate transport via diffusion (extracellular to periplasm)
   Butanesulfonate [extracellular space] <-> Butanesulfonate [periplasm]
   Genes: k141_1712_22 or k141_2212_5 or k141_2403_151 or k141_487_9

56. Butyrate transport via diffusion (extracellular to periplasm)
   Butyrate (n-C4:0) [extracellular space] <-> Butyrate (n-C4:0) [periplasm]
   Genes: k141_1712_22 or k141_2212_5 or k141_2403_151 or k141_487_9

57. Calcium (Ca+2) transport via diffusion (extracellular to periplasm), EC 3.6.3.8
   Calcium [extracellular space] <-> Calcium [periplasm]
   Genes: k141_1712_22 or k141_2212_5 or k141_2403_151 or k141_487_9

58. Cadmium (Cd+2) transport via diffusion (extracellular to periplasm)
   Cadmium [extracellular space] <-> Cadmium [periplasm]
   Genes: k141_1712_22 or k141_2212_5 or k141_2403_151 or k141_487_9

59. L-Cysteinylglycine transport via diffusion (extracellular to periplasm)
   Cys Gly [extracellular space] <-> Cys Gly [periplasm]
   Genes: k141_1712_22 or k141_2212_5 or k141_2403_151 or k141_487_9

60. Choline transport via diffusion (extracellular to periplasm)
   Choline [extracellular space] <-> Choline [periplasm]
   Genes: k141_1712_22 or k141_2212_5 or k141_2403_151 or k141_487_9

61. Chitobiose transport via diffusion (extracellular to periplasm)
   N,N'-diacetylchitobiose [extracellular space] <-> N,N'-diacetylchitobiose [periplasm]
   Genes: k141_1712_22 or k141_2212_5 or k141_2403_151 or k141_3216_105 or k141_487_9

62. Citrate transport via diffusion (extracellular to periplasm)
   Citrate [extracellular space] <-> Citrate [periplasm]
   Genes: k141_1712_22 or k141_2212_5 or k141_2403_151 or k141_487_9

63. Cellobiose transport transport via diffusion extracellular to periplasm
   Cellobiose [extracellular space] <-> Cellobiose [periplasm]
   Genes: k141_1712_22 or k141_2212_5 or k141_2403_151 or k141_487_9

64. Chloride (Cl-1) transport via diffusion (extracellular to periplasm)
   Chloride [extracellular space] <-> Chloride [periplasm]
   Genes: k141_1712_22 or k141_2212_5 or k141_2403_151 or k141_487_9

65. CMP transport via diffusion (extracellular to periplasm)
   CMP [extracellular space] <-> CMP [periplasm]
   Genes: k141_1712_22 or k141_2212_5 or k141_2403_151 or k141_487_9

66. Chloramphenicol transport via diffusion (extracellular to periplasm)
   Chloramphenicol [extracellular space] <-> Chloramphenicol [periplasm]
   Genes: k141_1712_22 or k141_2212_5 or k141_2403_151 or k141_487_9

67. CO2 transport via diffusion (extracellular to periplasm)
   CO2 [extracellular space] <-> CO2 [periplasm]
   Genes: k141_1712_22 or k141_2212_5 or k141_2403_151 or k141_487_9 (can also be spontaneous)

68. Cobalt (Co+2) transport via diffusion (extracellular to periplasm)
   Co2+ [extracellular space] <-> Co2+ [periplasm]
   Genes: k141_1712_22 or k141_2212_5 or k141_2403_151 or k141_487_9

69. L-carnitine transport via diffusion (extracellular to periplasm)
   L-Carnitine [extracellular space] <-> L-Carnitine [periplasm]
   Genes: k141_1712_22 or k141_2212_5 or k141_2403_151 or k141_487_9

70. Cytosine transport via diffusion (extracellular to periplasm)
   Cytosine [extracellular space] <-> Cytosine [periplasm]
   Genes: k141_1712_22 or k141_2212_5 or k141_2403_151 or k141_487_9

71. Copper (Cu+2) transport via diffusion (extracellular to periplasm)
   Copper [extracellular space] <-> Copper [periplasm]
   Genes: k141_1712_22 or k141_2212_5 or k141_2403_151 or k141_487_9

72. Copper (Cu+1) transport via diffusion (extracellular to periplasm)
   Cu+ [extracellular space] <-> Cu+ [periplasm]
   Genes: k141_1712_22 or k141_2212_5 or k141_2403_151 or k141_487_9

73. Cyanide transport via diffusion (extracellular to periplasm)
   Hydrogen cyanide [extracellular space] <-> Hydrogen cyanide [periplasm]
   Genes: k141_1712_22 or k141_2212_5 or k141_2403_151 or k141_487_9

74. Cyanate transport via diffusion (extracellular to periplasm)
   Cyanate [extracellular space] <-> Cyanate [periplasm]
   Genes: k141_1712_22 or k141_2212_5 or k141_2403_151 or k141_487_9

75. D-cysteine transport via diffusion (extracellular to periplasm)
   D-Cysteine [extracellular space] <-> D-Cysteine [periplasm]
   Genes: k141_1712_22 or k141_2212_5 or k141_2403_151 or k141_487_9

76. L-cysteine transport via diffusion (extracellular to periplasm)
   L-Cysteine [extracellular space] <-> L-Cysteine [periplasm]
   Genes: k141_1712_22 or k141_2212_5 or k141_2403_151 or k141_487_9

77. Cytidine transport via diffusion (extracellular to periplasm)
   Cytidine [extracellular space] <-> Cytidine [periplasm]
   Genes: k141_1712_22 or k141_2212_5 or k141_2403_151 or k141_487_9

78. D-Alanine transport via diffusion (extracellular to periplasm)
   D-Alanine [extracellular space] <-> D-Alanine [periplasm]
   Genes: k141_1712_22 or k141_2212_5 or k141_2403_151 or k141_487_9

79. DAMP transport via diffusion (extracellular to periplasm)
   DAMP [extracellular space] <-> DAMP [periplasm]
   Genes: k141_1712_22 or k141_2212_5 or k141_2403_151 or k141_487_9

80. 1,5-Diaminopentane transport via diffusion (extracellular to periplasm)
   1,5-Diaminopentane [extracellular space] <-> 1,5-Diaminopentane [periplasm]
   Genes: k141_1712_22 or k141_2212_5 or k141_2403_151 or k141_487_9

81. D-arabinose transport via diffusion (extracellular to periplasm)
   D Arabinose [extracellular space] <-> D Arabinose [periplasm]
   Genes: k141_1712_22 or k141_2212_5 or k141_2403_151 or k141_487_9

82. Decanoate transport via diffusion (extracellular to periplasm)
   Decanoate (n-C10:0) [extracellular space] <-> Decanoate (n-C10:0) [periplasm]
   Genes: k141_1712_22 or k141_2212_5 or k141_2403_151 or k141_487_9

83. DCMP transport via diffusion (extracellular to periplasm)
   DCMP [extracellular space] <-> DCMP [periplasm]
   Genes: k141_1712_22 or k141_2212_5 or k141_2403_151 or k141_487_9

84. 2-dehydro-3-deoxy-D-gluconate transport via diffusion (extracellular to periplasm)
   2-Dehydro-3-deoxy-D-gluconate [extracellular space] <-> 2-Dehydro-3-deoxy-D-gluconate [periplasm]
   Genes: k141_1712_22 or k141_2212_5 or k141_2403_151 or k141_487_9

85. DGMP transport via diffusion (extracellular to periplasm)
   DGMP [extracellular space] <-> DGMP [periplasm]
   Genes: k141_1712_22 or k141_2212_5 or k141_2403_151 or k141_487_9

86. Deoxyguanosine transport via diffusion (extracellular to periplasm)
   Deoxyguanosine [extracellular space] <-> Deoxyguanosine [periplasm]
   Genes: k141_1712_22 or k141_2212_5 or k141_2403_151 or k141_487_9

87. Dihydroxyacetone transport via diffusion (extracellular to periplasm)
   Dihydroxyacetone [extracellular space] <-> Dihydroxyacetone [periplasm]
   Genes: k141_1712_22 or k141_2212_5 or k141_2403_151 or k141_487_9

88. DIMP transport via diffusion (extracellular to periplasm)
   DIMP C10H12N4O7P [extracellular space] <-> DIMP C10H12N4O7P [periplasm]
   Genes: k141_1712_22 or k141_2212_5 or k141_2403_151 or k141_487_9

89. Deoxyinosine transport via diffusion (extracellular to periplasm)
   Deoxyinosine [extracellular space] <-> Deoxyinosine [periplasm]
   Genes: k141_1712_22 or k141_2212_5 or k141_2403_151 or k141_487_9

90. Dimethyl sulfoxide transport via diffusion (extracellular to periplasm)
   Dimethyl sulfoxide [extracellular space] <-> Dimethyl sulfoxide [periplasm]
   Genes: k141_1712_22 or k141_2212_5 or k141_2403_151 or k141_487_9

91. Dimethyl sulfide transport via diffusion (extracellular to periplasm)
   Dimethyl sulfide [extracellular space] <-> Dimethyl sulfide [periplasm]
   Genes: k141_1712_22 or k141_2212_5 or k141_2403_151 or k141_487_9

92. Dopamine transport via diffusion (extracellular to periplasm)
   Dopamine [extracellular space] <-> Dopamine [periplasm]
   Genes: k141_1712_22 or k141_2212_5 or k141_2403_151 or k141_487_9

93. Doxorubicin transport via diffusion (extracellular to periplasm)
   Doxorubicin [extracellular space] <-> Doxorubicin [periplasm]
   Genes: k141_1712_22 or k141_2212_5 or k141_2403_151 or k141_487_9

94. Deoxyribose transport via diffusion extracellular to periplasm
   Deoxyribose [extracellular space] <-> Deoxyribose [periplasm]
   Genes: k141_1712_22 or k141_2212_5 or k141_2403_151 or k141_487_9

95. D-serine transport via diffusion (extracellular to periplasm)
   D-Serine [extracellular space] <-> D-Serine [periplasm]
   Genes: k141_1712_22 or k141_2212_5 or k141_2403_151 or k141_487_9

96. DTMP transport via diffusion (extracellular to periplasm)
   DTMP [extracellular space] <-> DTMP [periplasm]
   Genes: k141_1712_22 or k141_2212_5 or k141_2403_151 or k141_487_9

97. DUMP transport via diffusion (extracellular to periplasm)
   DUMP [extracellular space] <-> DUMP [periplasm]
   Genes: k141_1712_22 or k141_2212_5 or k141_2403_151 or k141_487_9

98. D-xylonate transport via diffusion (extracellular)
   D-Xylonate [extracellular space] <-> D-Xylonate [periplasm]
   Genes: k141_2212_5 or k141_2403_151 or k141_487_9

99. D-lactate transport via diffusion (extracellular to periplasm)
   D-Lactate [extracellular space] <-> D-Lactate [periplasm]
   Genes: k141_1712_22 or k141_2212_5 or k141_2403_151 or k141_487_9

100. Ethanolamine transport via diffusion (extracellular)
   Ethanolamine [extracellular space] <-> Ethanolamine [periplasm]
   Genes: k141_1712_22 or k141_2212_5 or k141_2403_151 or k141_487_9

101. Ethanesulfonate transport via diffusion (extracellular to periplasm)
   Ethanesulfonate [extracellular space] <-> Ethanesulfonate [periplasm]
   Genes: k141_1712_22 or k141_2212_5 or k141_2403_151 or k141_487_9

102. Ethanol transport via diffusion (extracellular to periplasm)
   Ethanol [extracellular space] <-> Ethanol [periplasm]
   Genes: k141_1712_22 or k141_2212_5 or k141_2403_151 or k141_487_9

103. Fructose 6-phosphate transport via diffusion (extracellular to periplasm)
   D-Fructose 6-phosphate [extracellular space] <-> D-Fructose 6-phosphate [periplasm]
   Genes: k141_1712_22 or k141_2212_5 or k141_2403_151 or k141_487_9

104. Formaldehyde transport via diffusion (extracellular to periplasm)
   Formaldehyde [extracellular space] <-> Formaldehyde [periplasm]
   Genes: k141_1712_22 or k141_2212_5 or k141_2403_151 or k141_487_9

105. Iron (II) transport via diffusion (extracellular to periplasm)
   Fe2+ [extracellular space] <-> Fe2+ [periplasm]
   Genes: k141_1012_81 or k141_1712_22 or k141_2212_5 or k141_2403_151 or k141_487_9

106. Iron (III) transport via diffusion (extracellular to periplasm)
   Iron (Fe3+) [extracellular space] <-> Iron (Fe3+) [periplasm]
   Genes: k141_1712_22 or k141_2212_5 or k141_2403_151 or k141_487_9

107. Formamide transport via diffusion extracellular to periplasm
   Formamide [extracellular space] <-> Formamide [periplasm]
   Genes: k141_1712_22 or k141_2212_5 or k141_2403_151 or k141_487_9

108. Formate transport via diffusion (extracellular to periplasm)
   Formate [extracellular space] <-> Formate [periplasm]
   Genes: k141_1712_22 or k141_2212_5 or k141_2403_151 or k141_487_9

109. Fructoselysine transporter via diffusion (extracellular)
   Fructoselysine [extracellular space] <-> Fructoselysine [periplasm]
   Genes: k141_1712_22 or k141_2212_5 or k141_2403_151 or k141_487_9

110. D-fructuronate transport via diffusion (extracellular)
   D-Fructuronate [extracellular space] <-> D-Fructuronate [periplasm]
   Genes: k141_1712_22 or k141_2212_5 or k141_2403_151 or k141_487_9

111. D-fructose transport via diffusion (extracellular to periplasm)
   D-Fructose [extracellular space] <-> D-Fructose [periplasm]
   Genes: k141_1712_22 or k141_2212_5 or k141_2403_151 or k141_487_9

112. L-fucose transport via diffusion (extracellular to periplasm)
   L-Fucose [extracellular space] <-> L-Fucose [periplasm]
   Genes: k141_1712_22 or k141_2212_5 or k141_2403_151 or k141_487_9

113. Fumarate transport via diffusion (extracellular to periplasm)
   Fumarate [extracellular space] <-> Fumarate [periplasm]
   Genes: k141_1712_22 or k141_2212_5 or k141_2403_151 or k141_487_9

114. Fusidic acid transport via diffusion (extracellular to periplasm)
   Fusidic acid [extracellular space] <-> Fusidic acid [periplasm]
   Genes: k141_1712_22 or k141_2212_5 or k141_2403_151 or k141_487_9

115. D-glucose 1-phosphate transport via diffusion
   D-Glucose 1-phosphate [extracellular space] <-> D-Glucose 1-phosphate [periplasm]
   Genes: k141_1712_22 or k141_2212_5 or k141_2403_151 or k141_487_9

116. Glycero-3-phosphocholine transport via diffusion (extracellular to periplasm)
   Sn-Glycero-3-phosphocholine [extracellular space] <-> Sn-Glycero-3-phosphocholine [periplasm]
   Genes: k141_1712_22 or k141_2212_5 or k141_2403_151 or k141_487_9

117. Glycero-3-phosphoethanolamine transport via diffusion (extracellular to periplasm)
   Sn-Glycero-3-phosphoethanolamine [extracellular space] <-> Sn-Glycero-3-phosphoethanolamine [periplasm]
   Genes: k141_1712_22 or k141_2212_5 or k141_2403_151 or k141_487_9

118. Glycerophoglycerol transport via diffusion (extracellular to periplasm)
   Glycerophosphoglycerol [extracellular space] <-> Glycerophosphoglycerol [periplasm]
   Genes: k141_1712_22 or k141_2212_5 or k141_2403_151 or k141_487_9

119. Glycero-3-phospho-1-inositol transport via diffusion (extracellular to periplasm)
   Sn-Glycero-3-phospho-1-inositol [extracellular space] <-> Sn-Glycero-3-phospho-1-inositol [periplasm]
   Genes: k141_1712_22 or k141_2212_5 or k141_2403_151 or k141_487_9

120. Glycerophosphserine transport via diffusion (extracellular to periplasm)
   Glycerophosphoserine [extracellular space] <-> Glycerophosphoserine [periplasm]
   Genes: k141_1712_22 or k141_2212_5 or k141_2403_151 or k141_487_9

121. Glucose 6-phosphate transport via diffusion (extracellular to periplasm)
   D-Glucose 6-phosphate [extracellular space] <-> D-Glucose 6-phosphate [periplasm]
   Genes: k141_1712_22 or k141_2212_5 or k141_2403_151 or k141_487_9

122. D-galactose 1-phosphate transport via diffusion (extracellular to periplasm)
   Alpha-D-Galactose 1-phosphate [extracellular space] <-> Alpha-D-Galactose 1-phosphate [periplasm]
   Genes: k141_1712_22 or k141_2212_5 or k141_2403_151 or k141_487_9

123. D Galactosamine transport transport via diffusion extracellular to periplasm
   D Galactosamine C6H13NO5 [extracellular space] <-> D Galactosamine C6H13NO5 [periplasm]
   Genes: k141_1712_22 or k141_2212_5 or k141_2403_151 or k141_487_9

124. Beta D-galactose transport via diffusion (extracellular to periplasm)
   Beta D-Galactose [extracellular space] <-> Beta D-Galactose [periplasm]
   Genes: k141_1712_22 or k141_2212_5 or k141_2403_151 or k141_487_9

125. L-galactonate transport via diffusion (extracellular to periplasm)
   L-Galactonate [extracellular space] <-> L-Galactonate [periplasm]
   Genes: k141_1712_22 or k141_2212_5 or k141_2403_151 or k141_487_9

126. D-galactonate transport via diffusion (extracellular to periplasm)
   D-Galactonate [extracellular space] <-> D-Galactonate [periplasm]
   Genes: k141_1712_22 or k141_2212_5 or k141_2403_151 or k141_487_9

127. D-galactarte transport via diffusion (extracellular to periplasm)
   D-Galactarate [extracellular space] <-> D-Galactarate [periplasm]
   Genes: k141_1712_22 or k141_2212_5 or k141_2403_151 or k141_487_9

128. Galactitol transport via diffusion (extracellular to periplasm)
   Galactitol [extracellular space] <-> Galactitol [periplasm]
   Genes: k141_1712_22 or k141_2212_5 or k141_2403_151 or k141_487_9

129. D-galacturonate transport via diffusion (extracellular to periplasm)
   D-Galacturonate [extracellular space] <-> D-Galacturonate [periplasm]
   Genes: k141_1712_22 or k141_2212_5 or k141_2403_151 or k141_487_9

130. D-galactose transport via diffusion (extracellular to periplasm)
   D-Galactose [extracellular space] <-> D-Galactose [periplasm]
   Genes: k141_1712_22 or k141_2212_5 or k141_2403_151 or k141_487_9

131. D-glucosamine 6-phosphate transport via diffusion (extracellular to periplasm)
   D-Glucosamine 6-phosphate [extracellular space] <-> D-Glucosamine 6-phosphate [periplasm]
   Genes: k141_1712_22 or k141_2212_5 or k141_2403_151 or k141_487_9

132. D-glucosamine transport via diffusion (extracellular to periplasm)
   D-Glucosamine [extracellular space] <-> D-Glucosamine [periplasm]
   Genes: k141_1712_22 or k141_2212_5 or k141_2403_151 or k141_487_9

133. Gamma-butyrobetaine transport via diffusion (extracellular to periplasm)
   Gamma-butyrobetaine [extracellular space] <-> Gamma-butyrobetaine [periplasm]
   Genes: k141_1712_22 or k141_2212_5 or k141_2403_151 or k141_487_9

134. GDP transport via diffusion (extracellular to periplasm)
   GDP [extracellular space] <-> GDP [periplasm]
   Genes: k141_1712_22 or k141_2212_5 or k141_2403_151 or k141_487_9

135. D-gluconate transport via diffusion (extracellular to periplasm)
   D-Gluconate [extracellular space] <-> D-Gluconate [periplasm]
   Genes: k141_1712_22 or k141_2212_5 or k141_2403_151 or k141_487_9

136. D-glucarate transport via diffusion (extracellular to periplasm)
   D-Glucarate [extracellular space] <-> D-Glucarate [periplasm]
   Genes: k141_1712_22 or k141_2212_5 or k141_2403_151 or k141_487_9

137. D-glucuronate 1-phosphate transport via diffusion (extracellular to periplasm)
   D-Glucuronate 1-phosphate [extracellular space] <-> D-Glucuronate 1-phosphate [periplasm]
   Genes: k141_1712_22 or k141_2212_5 or k141_2403_151 or k141_487_9

138. D-glucuronat transport via diffusion (extracellular to periplasm)
   D-Glucuronate [extracellular space] <-> D-Glucuronate [periplasm]
   Genes: k141_1712_22 or k141_2212_5 or k141_2403_151 or k141_487_9

139. Glucose transport via diffusion (extracellular to periplasm)
   D-Glucose [extracellular space] <-> D-Glucose [periplasm]
   Genes: k141_1712_22 or k141_2212_5 or k141_2403_151 or k141_487_9

140. L-glutamine transport via diffusion (extracellular to periplasm)
   L-Glutamine [extracellular space] <-> L-Glutamine [periplasm]
   Genes: k141_1712_22 or k141_2212_5 or k141_2403_151 or k141_487_9

141. L-glutamate transport via diffusion (extracellular to periplasm)
   L-Glutamate [extracellular space] <-> L-Glutamate [periplasm]
   Genes: k141_1712_22 or k141_2212_5 or k141_2403_151 or k141_487_9